MEint1091_SEED_model (celawson87/reverseEcology): Nicotinate and nicotinamide metabolism
Organism: an organism or community that the file does not name
5 reactions and 4 genes.
The model file names no subsystems; reactions are grouped by the subsystem or pathway that their identifiers have in BiGG, VMH, KEGG or MetaCyc, so a group may be only a fragment of its pathway.

reaction | equation | compartment | EC | gene rule | PMID
Deamino-NAD+:ammonia ligase (AMP-forming) | ATP + NH3 + Deamido-NAD -> AMP + NAD + PPi | cytosol_0 | 6.3.1.5 | kb|g.261703.CDS.1107 | -
L-aspartate oxidase | L-Aspartate + O2 -> H+ + Iminoaspartate + H2O2 | cytosol_0 | 1.4.3.16 | kb|g.261703.CDS.497 | -
quinolinate synthase | Iminoaspartate + Glycerone-phosphate -> Quinolinate + H+ + 2 H2O + Phosphate | cytosol_0 | 2.5.1.72 | kb|g.261703.CDS.496 | -
Nicotinate-nucleotide:pyrophosphate phosphoribosyltransferase | Quinolinate + 2 H+ + PRPP -> CO2 + Nicotinate ribonucleotide + PPi | cytosol_0 | 2.4.2.19 | kb|g.261703.CDS.498 | -
Deamido-NAD+:L-glutamine amido-ligase (AMP-forming) | ATP + H2O + Deamido-NAD + L-Glutamine -> AMP + NAD + PPi + L-Glutamate | cytosol_0 | 6.3.5.1 | kb|g.261703.CDS.1107 | -

Genes: kb|g.261703.CDS.496, kb|g.261703.CDS.1107, kb|g.261703.CDS.497, kb|g.261703.CDS.498